Path2Models BMID000000141909: Biosynthesis of 12-, 14- and 16-membered macrolides
Organism: Psychromonas ingrahamii (strain 37)
2 reactions.
The model assigns no subsystems; reactions are grouped by the KEGG pathway of their KEGG reaction, so a group may be only a fragment of its pathway. Arrows are two-way because the pipeline did not curate directions.

1. dTDP-D-desosamine:3-O-mycarosylerythronolide-B 5-O-beta-D-desosaminyltransferase, EC 2.4.1.278
   H(+) + dTDP + erythromycin D <=> dTDP-3-dimethylamino-3,4,6-trideoxy-alpha-D-glucose + 3-O-alpha-mycarosylerythronolide B  (intracellular)

2. dTDP-L-mycarose:erythronolide-B 3-O-alpha-mycarosyltransferase, EC 2.4.1.-
   H(+) + dTDP + 3-O-alpha-mycarosylerythronolide B <=> erythronolide B + dTDP-D-mycarose  (intracellular)